A KEGG organism pathway
Organism: Mycolicibacterium aichiense (Prokaryotes > Bacteria > Actinomycetota > Mycolicibacterium) (part 7 of 9)
Projected from a reference pathway through KEGG orthologs, so not all of it need apply to this organism.

[Further reactions]
  (S)-3-Hydroxyisobutyrate <=> (S)-Methylmalonate semialdehyde. (S)-3-Hydroxyisobutyrate + NAD+ <=> (S)-Methylmalonate semialdehyde + NADH + H+ (R05066, EC 1.1.1.31). Catalysed by 3-hydroxyisobutyrate dehydrogenase: mmsB (MAIC_45360).
  (S)-Methylmalonate semialdehyde <=> Propanoyl-CoA. (S)-Methylmalonate semialdehyde + CoA + NAD+ <=> Propanoyl-CoA + CO2 + NADH + H+ (R00935, EC 1.2.1.27). Catalysed by malonate-semialdehyde dehydrogenase (acetylating) / methylmalonate-semialdehyde dehydrogenase: mmsA_1, mmsA_2.
  (S)-Methylmalonate semialdehyde <=> Methylmalonate. (S)-Methylmalonate semialdehyde + NAD+ + H2O <=> Methylmalonate + NADH + H+ (R03869, EC 1.2.1.3). Catalysed by aldehyde dehydrogenase (NAD+): MAIC_06520, MAIC_07790, MAIC_10120, MAIC_29280, MAIC_30340, MAIC_34040, MAIC_38330, MAIC_41100, MAIC_53250, MAIC_54670.
  (S)-Methylmalonate semialdehyde <=> L-3-Aminoisobutanoate. L-3-Aminoisobutanoate + 2-Oxoglutarate <=> (S)-Methylmalonate semialdehyde + L-Glutamate (R04188, EC 2.6.1.22). Catalysed by 4-aminobutyrate aminotransferase / (S)-3-amino-2-methylpropionate transaminase / 5-aminovalerate transaminase: gabT.
  2-Methylpropanoyl-CoA <=> [Dihydrolipoyllysine-residue (2-methylpropanoyl)transferase] S-(2-methylpropanoyl)dihydrolipoyllysine. 2-Methylpropanoyl-CoA + Enzyme N6-(dihydrolipoyl)lysine <=> CoA + [Dihydrolipoyllysine-residue (2-methylpropanoyl)transferase] S-(2-methylpropanoyl)dihydrolipoyllysine (R02662, EC 2.3.1.168). Catalysed by 2-oxoisovalerate dehydrogenase E2 component (dihydrolipoyl transacylase): MAIC_37090.
  2-Phenylacetamide <=> Phenylacetic acid. 2-Phenylacetamide + H2O <=> Phenylacetic acid + Ammonia (R02540, EC 3.5.1.4). Catalysed by amidase: amiC (MAIC_18790), MAIC_28350, amiA2 (MAIC_35260), amiB2 (MAIC_40510).
  Phenylacetic acid <=> Phenylacetaldehyde. Phenylacetaldehyde + NAD+ + H2O <=> Phenylacetic acid + NADH + H+ (R02536, EC 1.2.1.39). Catalysed by phenylacetaldehyde dehydrogenase: MAIC_15120.
  L-Phenylalanine <=> 2-Phenylacetamide. L-Phenylalanine + Oxygen <=> 2-Phenylacetamide + CO2 (R00698, EC 1.11.1.21). Catalysed by catalase-peroxidase: katG2 (MAIC_28010).
  4-Hydroxyphenylacetaldehyde <=> 4-Hydroxyphenylacetate. 4-Hydroxyphenylacetaldehyde + NAD+ + H2O <=> 4-Hydroxyphenylacetate + NADH + H+ (R02695, EC 1.2.1.39). Catalysed by phenylacetaldehyde dehydrogenase: MAIC_15120.
  4-Coumaryl alcohol <=> p-Hydroxyphenyl lignin (R04007, EC 1.11.1.21). Catalysed by catalase-peroxidase: katG2.
  Coniferyl alcohol <=> Guaiacyl lignin (R02596, EC 1.11.1.21). Catalysed by catalase-peroxidase: katG2.
  Sinapyl alcohol <=> Syringyl lignin (R03919, EC 1.11.1.21). Catalysed by catalase-peroxidase: katG2.
  Itaconate <=> Itaconyl-CoA. ATP + Itaconate + CoA <=> ADP + Orthophosphate + Itaconyl-CoA (R02404, EC 6.2.1.5). Catalysed by succinyl-CoA synthetase alpha subunit: sucD; succinyl-CoA synthetase beta subunit: sucC.
  Itaconate <=> Itaconyl-CoA. Succinyl-CoA + Itaconate <=> Succinate + Itaconyl-CoA (R02407, EC 2.8.3.-). Catalysed by itaconate CoA-transferase: MAIC_38570.
  2-Deoxy-5-keto-D-gluconic acid 6-phosphate <=> 2-Deoxy-5-keto-D-gluconic acid. 2-Deoxy-5-keto-D-gluconic acid + ATP <=> 2-Deoxy-5-keto-D-gluconic acid 6-phosphate + ADP (R05661, EC 2.7.1.92). Catalysed by 5-dehydro-2-deoxygluconokinase: MAIC_36240.
  D-Fructose 6-phosphate <=> D-Fructose 1,6-bisphosphate. Diphosphate + D-Fructose 6-phosphate <=> Orthophosphate + D-Fructose 1,6-bisphosphate (R00764, EC 2.7.1.90). Catalysed by ATP-dependent phosphofructokinase / diphosphate-dependent phosphofructokinase: pfkA.
  GTP <=> GMP. GTP + H2O <=> GMP + Diphosphate (R00426, EC 3.6.1.9). Catalysed by nucleoside triphosphate diphosphatase: mazG.
  GTP <=> Guanosine 3'-diphosphate 5'-triphosphate. ATP + GTP <=> AMP + Guanosine 3'-diphosphate 5'-triphosphate (R00429, EC 2.7.6.5). Catalysed by GTP diphosphokinase / guanosine-3',5'-bis(diphosphate) 3'-diphosphatase: relA (MAIC_22360).
  Guanosine 3'-diphosphate 5'-triphosphate <=> Guanosine 3',5'-bis(diphosphate). Guanosine 3'-diphosphate 5'-triphosphate + H2O <=> Guanosine 3',5'-bis(diphosphate) + Orthophosphate (R03409, EC 3.6.1.11, 3.6.1.40). Catalysed by exopolyphosphatase / guanosine-5'-triphosphate,3'-diphosphate pyrophosphatase: MAIC_10520, MAIC_48810.
  Guanosine 3',5'-bis(diphosphate) <=> GDP. Guanosine 3',5'-bis(diphosphate) + H2O <=> GDP + Diphosphate (R00336, EC 3.1.7.2). Catalysed by GTP diphosphokinase / guanosine-3',5'-bis(diphosphate) 3'-diphosphatase: relA.
  GDP <=> GTP. GTP + Pyruvate <=> GDP + Phosphoenolpyruvate (R00430, EC 2.7.1.40). Catalysed by pyruvate kinase: pyk, MAIC_32900.
  GTP <=> 3',5'-Cyclic GMP. GTP <=> 3',5'-Cyclic GMP + Diphosphate (R00434, EC 4.6.1.1). Catalysed by adenylate cyclase: MAIC_04340, MAIC_11210, MAIC_23540, cya (MAIC_32140), MAIC_40470, MAIC_43540, MAIC_55660.
  Guanosine <=> Guanine. Guanosine + H2O <=> Guanine + D-Ribose (R01677, EC 3.2.2.1). Catalysed by purine nucleosidase: MAIC_11500.
  Guanine <=> GMP. GMP + Diphosphate <=> Guanine + 5-Phospho-alpha-D-ribose 1-diphosphate (R01229, EC 2.4.2.8). Catalysed by hypoxanthine phosphoribosyltransferase: hpt (MAIC_04620).
  Xanthosine <=> Xanthine. Xanthosine + H2O <=> Xanthine + D-Ribose (R02143, EC 3.2.2.1). Catalysed by purine nucleosidase: MAIC_11500.
  Xanthine <=> Xanthosine 5'-phosphate. Xanthosine 5'-phosphate + Diphosphate <=> Xanthine + 5-Phospho-alpha-D-ribose 1-diphosphate (R02142, EC 2.4.2.8). Catalysed by hypoxanthine phosphoribosyltransferase: hpt.
  Xanthosine 5'-phosphate <=> Xanthosine. Xanthosine 5'-phosphate + H2O <=> Xanthosine + Orthophosphate (R02719, EC 3.1.3.5). Catalysed by 5'-nucleotidase: MAIC_08420; 5'-nucleotidase: MAIC_18640.
  Xanthosine <=> Xanthine. Xanthosine + Orthophosphate <=> Xanthine + alpha-D-Ribose 1-phosphate (R02297, EC 2.4.2.1). Catalysed by purine-nucleoside phosphorylase: punA.
  dGTP <=> dGMP. dGTP + H2O <=> dGMP + Diphosphate (R01855, EC 3.6.1.-). Catalysed by XTP/dITP diphosphohydrolase: rdgB (MAIC_39020); XTP/dITP diphosphohydrolase: rdgB (MAIC_39020), mazG.
  dGTP <=> Deoxyguanosine. dGTP + H2O <=> Deoxyguanosine + Triphosphate (R01856, EC 3.1.5.1). Catalysed by dGTPase: dgt (MAIC_35170).
  Deoxyguanosine <=> dGMP. dGMP + H2O <=> Deoxyguanosine + Orthophosphate (R01968, EC 3.1.3.5). Catalysed by 5'-nucleotidase: MAIC_08420; 5'-nucleotidase: MAIC_18640.
  Deoxyguanosine <=> Guanine. Deoxyguanosine + Orthophosphate <=> Guanine + 2-Deoxy-D-ribose 1-phosphate (R01969, EC 2.4.2.1). Catalysed by purine-nucleoside phosphorylase: punA.
  Dihydrofolate <=> Folate. Dihydrofolate + NAD+ <=> Folate + NADH + H+ (R02235, EC 1.5.1.3). Catalysed by dihydrofolate reductase: folA.
  Folate <=> Tetrahydrofolate. Tetrahydrofolate + 2 NAD+ <=> Folate + 2 NADH + 2 H+ (R00937, EC 1.5.1.3). Catalysed by dihydrofolate reductase: folA.
  Tetrahydrofolate <=> 10-Formyltetrahydrofolate. 10-Formyltetrahydrofolate + H2O <=> Formate + Tetrahydrofolate (R00944, EC 3.5.1.10). Catalysed by formyltetrahydrofolate deformylase: purU (MAIC_34830).
  Folinic acid <=> 5,10-Methenyltetrahydrofolate. ATP + Folinic acid + H+ <=> ADP + Orthophosphate + 5,10-Methenyltetrahydrofolate (R02301, EC 6.3.3.2). Catalysed by 5-formyltetrahydrofolate cyclo-ligase: MAIC_09740.
  Tetrahydrofolate <=> 10-Formyltetrahydrofolate. L-Methionyl-tRNA + 10-Formyltetrahydrofolate <=> Tetrahydrofolate + N-Formylmethionyl-tRNA (R03940, EC 2.1.2.9). Catalysed by methionyl-tRNA formyltransferase: fmt (MAIC_23610).
  Tetrahydrofolate <=> 5,10-Methenyltetrahydrofolate. 5'-Phosphoribosylglycinamide + 5,10-Methenyltetrahydrofolate + H2O <=> 5'-Phosphoribosyl-N-formylglycinamide + Tetrahydrofolate (R04326, EC 2.1.2.2). Catalysed by phosphoribosylglycinamide formyltransferase 1: purN.
  Folate <=> Tetrahydrofolate. Tetrahydrofolate + 2 NADP+ <=> Folate + 2 NADPH + 2 H+ (R00940, EC 1.5.1.3). Catalysed by dihydrofolate reductase: folA.
  Dihydrofolate <=> Folate. Dihydrofolate + NADP+ <=> Folate + NADPH + H+ (R02236, EC 1.5.1.3). Catalysed by dihydrofolate reductase: folA.
  L-Methionine <=> Methanethiol. O-Acetyl-L-homoserine + Methanethiol <=> L-Methionine + Acetate (R00651, EC 2.5.1.49). Catalysed by O-acetylhomoserine (thiol)-lyase: MAIC_11900.
  Thiosulfate <=> Sulfite. Thiosulfate + Cyanide ion <=> Sulfite + Thiocyanate (R01931, EC 2.8.1.1). Catalysed by thiosulfate/3-mercaptopyruvate sulfurtransferase: MAIC_07180, sseA, MAIC_27070.
  Adenylyl sulfate <=> P1,P4-Bis(5'-adenosyl)tetraphosphate. Adenylyl sulfate + ATP <=> Sulfate + P1,P4-Bis(5'-adenosyl)tetraphosphate (R01618, EC 2.7.7.53). Catalysed by ATP adenylyltransferase: MAIC_21880.
  AMP <=> Adenosine. ATP + Adenosine <=> ADP + AMP (R00185, EC 2.7.1.20). Catalysed by adenosine kinase: MAIC_33460.
  Adenosine <=> Adenine. Adenosine + H2O <=> Adenine + D-Ribose (R01245, EC 3.2.2.1). Catalysed by purine nucleosidase: MAIC_11500.
  Adenosine <=> Adenine. Adenosine + Orthophosphate <=> Adenine + alpha-D-Ribose 1-phosphate (R01561, EC 2.4.2.1). Catalysed by purine-nucleoside phosphorylase: punA; purine-nucleoside/S-methyl-5'-thioadenosine phosphorylase / adenosine deaminase: MAIC_32970.
  AMP <=> Adenine. AMP + Diphosphate <=> Adenine + 5-Phospho-alpha-D-ribose 1-diphosphate (R00190, EC 2.4.2.7). Catalysed by adenine phosphoribosyltransferase: apt (MAIC_22350).
  P1,P4-Bis(5'-adenosyl)tetraphosphate <=> ADP. ADP + ATP <=> Orthophosphate + P1,P4-Bis(5'-adenosyl)tetraphosphate (R00126, EC 2.7.7.53). Catalysed by ATP adenylyltransferase: MAIC_21880.
  ATP <=> AMP. ATP + H2O <=> AMP + Diphosphate (R00087, EC 3.6.1.9). Catalysed by nucleoside triphosphate diphosphatase: mazG.
  ATP <=> 3',5'-Cyclic AMP. ATP <=> 3',5'-Cyclic AMP + Diphosphate (R00089, EC 4.6.1.1). Catalysed by adenylate cyclase: MAIC_04340, MAIC_11210, MAIC_23540, cya, MAIC_40470, MAIC_43540, MAIC_55660.
  dATP <=> dADP. dATP + Pyruvate <=> dADP + Phosphoenolpyruvate (R01138, EC 2.7.1.40). Catalysed by pyruvate kinase: pyk, MAIC_32900.
  dADP <=> dAMP. ATP + dAMP <=> ADP + dADP (R01547, EC 2.7.4.3). Catalysed by adenylate kinase: adk.
  dAMP <=> Deoxyadenosine. dAMP + H2O <=> Deoxyadenosine + Orthophosphate (R02088, EC 3.1.3.5). Catalysed by 5'-nucleotidase: MAIC_08420; 5'-nucleotidase: MAIC_18640.
  Deoxyadenosine <=> Deoxyinosine. Deoxyadenosine + H2O <=> Deoxyinosine + Ammonia (R02556, EC 3.5.4.4). Catalysed by adenosine deaminase: add.
  Deoxyadenosine <=> Adenine. Deoxyadenosine + Orthophosphate <=> Adenine + 2-Deoxy-D-ribose 1-phosphate (R02557, EC 2.4.2.1). Catalysed by purine-nucleoside phosphorylase: punA.
  Dimethyl sulfone <=> Methanesulfonic acid. Dimethyl sulfone + 2 Reduced FMN + 2 Oxygen <=> Methanesulfonic acid + Formaldehyde + 2 FMN + 2 H2O (R10203, EC 1.14.14.35). Catalysed by dimethylsulfone monooxygenase: MAIC_09470.
  Methanesulfonic acid <=> Sulfite. Methanesulfonic acid + Reduced FMN + Oxygen <=> FMN + Sulfite + H2O + Formaldehyde (R10206, EC 1.14.14.34, 1.14.14.5). Catalysed by alkanesulfonate monooxygenase: MAIC_25980, MAIC_34750.
  Methanethiol <=> Dimethyl sulfide. S-Adenosyl-L-methionine + Methanethiol <=> S-Adenosyl-L-homocysteine + Dimethyl sulfide (R11546, EC 2.1.1.334). Catalysed by methanethiol S-methyltransferase: MAIC_09920, MAIC_26250.
  Cob(I)yrinate a,c diamide <=> Adenosyl cobyrinate a,c diamide. Cob(I)yrinate a,c diamide + ATP <=> Adenosyl cobyrinate a,c diamide + Triphosphate (R05220, EC 2.5.1.17). Catalysed by cob(I)alamin adenosyltransferase: MAIC_39290; cob(I)alamin adenosyltransferase: cobO.
  1-(5'-Phosphoribosyl)-5-amino-4-imidazolecarboxamide <=> 5-Amino-4-imidazolecarboxyamide. 1-(5'-Phosphoribosyl)-5-amino-4-imidazolecarboxamide + Diphosphate <=> 5-Amino-4-imidazolecarboxyamide + 5-Phospho-alpha-D-ribose 1-diphosphate (R04378, EC 2.4.2.7). Catalysed by adenine phosphoribosyltransferase: apt.
  Inosine <=> Hypoxanthine. Inosine + H2O <=> Hypoxanthine + D-Ribose (R01770, EC 3.2.2.1). Catalysed by purine nucleosidase: MAIC_11500.
  Hypoxanthine <=> Deoxyinosine. Deoxyinosine + Orthophosphate <=> Hypoxanthine + 2-Deoxy-D-ribose 1-phosphate (R02748, EC 2.4.2.1). Catalysed by purine-nucleoside phosphorylase: punA.
  IMP <=> Hypoxanthine. IMP + Diphosphate <=> Hypoxanthine + 5-Phospho-alpha-D-ribose 1-diphosphate (R01132, EC 2.4.2.8). Catalysed by hypoxanthine phosphoribosyltransferase: hpt.
  IMP <=> GMP. IMP + Ammonia + NADP+ <=> GMP + NADPH + H+ (R01134, EC 1.7.1.7). Catalysed by GMP reductase: MAIC_29550.
  Dimethylallyl diphosphate <=> tRNA containing 6-isopentenyladenosine. Dimethylallyl diphosphate + tRNA adenine <=> Diphosphate + tRNA containing 6-isopentenyladenosine (R01122, EC 2.5.1.75). Catalysed by tRNA dimethylallyltransferase: miaA (MAIC_20490).
  3-Methyl-2-oxobutanoic acid <=> L-Valine. L-Valine + Pyruvate <=> 3-Methyl-2-oxobutanoic acid + L-Alanine (R01215, EC 2.6.1.66). Catalysed by alanine-synthesizing transaminase: MAIC_14540, MAIC_51510.
  3-Methyl-2-oxobutanoic acid <=> [Dihydrolipoyllysine-residue (2-methylpropanoyl)transferase] S-(2-methylpropanoyl)dihydrolipoyllysine. 3-Methyl-2-oxobutanoic acid + Enzyme N6-(lipoyl)lysine <=> [Dihydrolipoyllysine-residue (2-methylpropanoyl)transferase] S-(2-methylpropanoyl)dihydrolipoyllysine + CO2 (R01701, EC 1.2.4.4). Catalysed by 2-oxoisovalerate dehydrogenase E1 component subunit alpha: MAIC_37110; 2-oxoisovalerate dehydrogenase E1 component subunit beta: MAIC_37100.
  2-Oxobutanoate <=> 2-(alpha-Hydroxypropyl)thiamine diphosphate. 2-Oxobutanoate + Thiamin diphosphate <=> 2-(alpha-Hydroxypropyl)thiamine diphosphate + CO2 (R10996, EC 1.2.4.4). Catalysed by 2-oxoisovalerate dehydrogenase E1 component subunit alpha: MAIC_37110; 2-oxoisovalerate dehydrogenase E1 component subunit beta: MAIC_37100.
  2-(alpha-Hydroxypropyl)thiamine diphosphate <=> Enzyme N6-(S-propyldihydrolipoyl)lysine. 2-(alpha-Hydroxypropyl)thiamine diphosphate + Enzyme N6-(lipoyl)lysine <=> Enzyme N6-(S-propyldihydrolipoyl)lysine + Thiamin diphosphate (R10997, EC 1.2.4.4). Catalysed by 2-oxoisovalerate dehydrogenase E1 component subunit alpha: MAIC_37110; 2-oxoisovalerate dehydrogenase E1 component subunit beta: MAIC_37100.
  (S)-3-Methyl-2-oxopentanoic acid <=> [Dihydrolipoyllysine-residue (2-methylpropanoyl)transferase] S-(2-methylbutanoyl)dihydrolipoyllysine. (S)-3-Methyl-2-oxopentanoic acid + Enzyme N6-(lipoyl)lysine <=> [Dihydrolipoyllysine-residue (2-methylpropanoyl)transferase] S-(2-methylbutanoyl)dihydrolipoyllysine + CO2 (R04225, EC 1.2.4.4). Catalysed by 2-oxoisovalerate dehydrogenase E1 component subunit alpha: MAIC_37110; 2-oxoisovalerate dehydrogenase E1 component subunit beta: MAIC_37100.
  (S)-2-Methylbutanoyl-CoA <=> [Dihydrolipoyllysine-residue (2-methylpropanoyl)transferase] S-(2-methylbutanoyl)dihydrolipoyllysine. (S)-2-Methylbutanoyl-CoA + Enzyme N6-(dihydrolipoyl)lysine <=> CoA + [Dihydrolipoyllysine-residue (2-methylpropanoyl)transferase] S-(2-methylbutanoyl)dihydrolipoyllysine (R03174, EC 2.3.1.168). Catalysed by 2-oxoisovalerate dehydrogenase E2 component (dihydrolipoyl transacylase): MAIC_37090.
  D-Fructose 1-phosphate <=> Glycerone phosphate. D-Fructose 1-phosphate <=> Glycerone phosphate + D-Glyceraldehyde (R02568, EC 4.1.2.13). Catalysed by fructose-bisphosphate aldolase, class I: MAIC_11470; fructose-bisphosphate aldolase, class II: MAIC_26560, fbaA.
  D-Fructose 1-phosphate <=> D-Fructose 1,6-bisphosphate. ATP + D-Fructose 1-phosphate <=> ADP + D-Fructose 1,6-bisphosphate (R13203, EC 2.7.1.56). Catalysed by 1-phosphofructokinase: MAIC_54730.
  D-Fructose <=> D-Fructose 1-phosphate. Protein N(pi)-phospho-L-histidine + D-Fructose <=> Protein histidine + D-Fructose 1-phosphate (R03232, EC 2.7.1.202). Catalysed by fructose PTS system EIIBC or EIIC component: MAIC_54740.
  alpha-D-Glucose <=> beta-D-Glucose (R01602, EC 5.1.3.3). Catalysed by aldose 1-epimerase: MAIC_51180.
  beta-D-Glucose <=> beta-D-Glucose 6-phosphate. ATP + beta-D-Glucose <=> ADP + beta-D-Glucose 6-phosphate (R01600, EC 2.7.1.2). Catalysed by glucokinase: MAIC_46230.
  beta-D-Glucose <=> beta-D-Glucose 6-phosphate. Polyphosphate + beta-D-Glucose <=> Polyphosphate + beta-D-Glucose 6-phosphate (R02187, EC 2.7.1.63). Catalysed by polyphosphate glucokinase: MAIC_20760.
  alpha-D-Glucose 6-phosphate <=> alpha-D-Glucose. Protein N(pi)-phospho-L-histidine + D-Glucose <=> Protein histidine + alpha-D-Glucose 6-phosphate (R02738, EC 2.7.1.199). Catalysed by sugar PTS system EIIA component: MAIC_01200.
  CTP <=> CMP. CTP + H2O <=> CMP + Diphosphate (R00515, EC 3.6.1.9, 3.6.1.-). Catalysed by nucleoside triphosphate diphosphatase: mazG; nucleoside triphosphate pyrophosphatase: MAIC_12870.
  CMP <=> Cytidine. CMP + H2O <=> Cytidine + Orthophosphate (R00511, EC 3.1.3.5). Catalysed by 5'-nucleotidase: MAIC_08420; 5'-nucleotidase: MAIC_18640.
  Cytidine <=> Uridine. Cytidine + H2O <=> Uridine + Ammonia (R01878, EC 3.5.4.5). Catalysed by cytidine deaminase: MAIC_12330.
  Uracil <=> Cytosine. Cytosine + H2O <=> Uracil + Ammonia (R00974, EC 3.5.4.1). Catalysed by cytosine/creatinine deaminase: MAIC_36630.
  CDP <=> CMP. ATP + CMP <=> ADP + CDP (R00512, EC 2.7.4.25). Catalysed by CMP/dCMP kinase: cmk (MAIC_31040).
  dCTP <=> dUTP. dCTP + H2O <=> dUTP + Ammonia (R02325, EC 3.5.4.13). Catalysed by dCTP deaminase: dcd (MAIC_51600).
  dUDP <=> dUMP. ATP + dUMP <=> ADP + dUDP (R02098, EC 2.7.4.9). Catalysed by dTMP kinase: tmk.
  Cadaverine <=> 5-Aminopentanal. Cadaverine + H2O + Oxygen <=> 5-Aminopentanal + Ammonia + Hydrogen peroxide (R06740, EC 1.4.3.21). Catalysed by primary-amine oxidase: MAIC_18840.
  L-Serine <=> L-Cysteine. L-Serine + Hydrogen sulfide <=> L-Cysteine + H2O (R00891, EC 4.2.1.22). Catalysed by cystathionine beta-synthase: MAIC_44190.
  L-Serine <=> 5,10-Methylenetetrahydromethanopterin. L-Serine + 5,6,7,8-Tetrahydromethanopterin <=> 5,10-Methylenetetrahydromethanopterin + Glycine + H2O (R09099, EC 2.1.2.1). Catalysed by glycine hydroxymethyltransferase: glyA.
  Chitobiose <=> N-Acetyl-D-glucosamine. Chitobiose + H2O <=> 2 N-Acetyl-D-glucosamine (R00022, EC 3.2.1.52). Catalysed by beta-N-acetylhexosaminidase: MAIC_53030.
  Uroporphyrinogen I <=> Coproporphyrinogen I. Uroporphyrinogen I <=> Coproporphyrinogen I + 4 CO2 (R04972, EC 4.1.1.37). Catalysed by uroporphyrinogen decarboxylase: hemE.
  Protoporphyrin <=> Magnesium protoporphyrin. ATP + Protoporphyrin + Magnesium cation + H2O <=> ADP + Orthophosphate + Magnesium protoporphyrin + 2 H+ (R03877, EC 6.6.1.1). Catalysed by magnesium chelatase subunit D: MAIC_19460; magnesium chelatase subunit I: MAIC_09520.
  Heme <=> Heme O. Heme + H2O + trans,trans-Farnesyl diphosphate <=> Heme O + Diphosphate (R07411, EC 2.5.1.141). Catalysed by heme o synthase: ctaB (MAIC_24090).
  Heme O <=> Heme A. Heme O + H2O + 2 Acceptor <=> Heme A + 2 Reduced acceptor (R07412, EC 1.17.99.9). Catalysed by heme a synthase: MAIC_24120.
  Hydroxyproline <=> L-1-Pyrroline-3-hydroxy-5-carboxylate. Hydroxyproline + NAD+ <=> L-1-Pyrroline-3-hydroxy-5-carboxylate + NADH + H+ (R03291, EC 1.5.1.2). Catalysed by pyrroline-5-carboxylate reductase: proC.
  Hydroxyproline <=> L-1-Pyrroline-3-hydroxy-5-carboxylate. Hydroxyproline + NADP+ <=> L-1-Pyrroline-3-hydroxy-5-carboxylate + NADPH + H+ (R03293, EC 1.5.1.2). Catalysed by pyrroline-5-carboxylate reductase: proC.
  alpha-D-Ribose 1-phosphate <=> D-Ribose 5-phosphate (R01057, EC 5.4.2.2). Catalysed by phosphoglucomutase: pgm.
  UMP <=> UTP. UTP + H2O <=> UMP + Diphosphate (R00662, EC 3.6.1.9, 3.6.1.-). Catalysed by nucleoside triphosphate diphosphatase: mazG; nucleoside triphosphate pyrophosphatase: MAIC_12870.
  UMP <=> Uridine. UMP + H2O <=> Uridine + Orthophosphate (R00963, EC 3.1.3.5). Catalysed by 5'-nucleotidase: MAIC_08420; 5'-nucleotidase: MAIC_18640.
  UMP <=> Uracil. UMP + Diphosphate <=> Uracil + 5-Phospho-alpha-D-ribose 1-diphosphate (R00966, EC 2.4.2.9). Catalysed by uracil phosphoribosyltransferase: upp_1 (MAIC_12430), upp_2 (MAIC_55040); pyrimidine operon attenuation protein / uracil phosphoribosyltransferase: pyrR (MAIC_23390).
  Riboflavin <=> FMN. FMN + H2O <=> Riboflavin + Orthophosphate (R00548, EC 3.1.3.2). Catalysed by 4-phytase / acid phosphatase: appA (MAIC_03690).
  Thiamin diphosphate <=> Thiamin monophosphate. Thiamin diphosphate + H2O <=> Thiamin monophosphate + Orthophosphate (R00615, EC 3.6.1.-). Catalysed by ribosome biogenesis GTPase / thiamine phosphate phosphatase: MAIC_13450.
  Thiamin diphosphate <=> Thiamin triphosphate. Thiamin diphosphate + ADP <=> Thiamin triphosphate + AMP (R11319, EC 2.7.4.3). Catalysed by adenylate kinase: adk.
  Inositol 1-phosphate <=> myo-Inositol. Inositol 1-phosphate + H2O <=> myo-Inositol + Orthophosphate (R01185, EC 3.1.3.25). Catalysed by myo-inositol-1(or 4)-monophosphatase: suhB, MAIC_23340, impA.
  myo-Inositol <=> 2,4,6/3,5-Pentahydroxycyclohexanone. myo-Inositol + NAD+ <=> 2,4,6/3,5-Pentahydroxycyclohexanone + NADH + H+ (R01183, EC 1.1.1.18). Catalysed by myo-inositol 2-dehydrogenase / D-chiro-inositol 1-dehydrogenase: MAIC_36130, iolG (MAIC_36290).
  2,4,6/3,5-Pentahydroxycyclohexanone <=> 3D-3,5/4-Trihydroxycyclohexane-1,2-dione. 2,4,6/3,5-Pentahydroxycyclohexanone <=> 3D-3,5/4-Trihydroxycyclohexane-1,2-dione + H2O (R02782, EC 4.2.1.44). Catalysed by inosose dehydratase: MAIC_36140, MAIC_36280.
  3D-3,5/4-Trihydroxycyclohexane-1,2-dione <=> 5-Deoxy-D-glucuronate. 3D-3,5/4-Trihydroxycyclohexane-1,2-dione + H2O <=> 5-Deoxy-D-glucuronate (R08603, EC 3.7.1.22). Catalysed by 3D-(3,5/4)-trihydroxycyclohexane-1,2-dione acylhydrolase (decyclizing): MAIC_36270.
  5-Deoxy-D-glucuronate <=> 2-Deoxy-5-keto-D-gluconic acid (R08503, EC 5.3.1.30). Catalysed by 5-deoxy-glucuronate isomerase: MAIC_36260.
  1-Phosphatidyl-D-myo-inositol <=> Phosphatidyl-myo-inositol monomannoside. GDP-D-mannose + 1-Phosphatidyl-D-myo-inositol <=> GDP + Phosphatidyl-myo-inositol monomannoside (R12038, EC 2.4.1.345). Catalysed by phosphatidyl-myo-inositol alpha-mannosyltransferase: pimA (MAIC_21910).
  Phosphatidyl-myo-inositol monomannoside <=> Triacylated phosphatidyl-myo-inositol monomannoside. Acyl-CoA + Phosphatidyl-myo-inositol monomannoside <=> CoA + Triacylated phosphatidyl-myo-inositol monomannoside (R12039, EC 2.3.1.265). Catalysed by phosphatidylinositol dimannoside acyltransferase: MAIC_21900.
  Triacylated phosphatidyl-myo-inositol monomannoside <=> Triacylated phosphatidyl-myo-inositol dimannoside. GDP-D-mannose + Triacylated phosphatidyl-myo-inositol monomannoside <=> GDP + Triacylated phosphatidyl-myo-inositol dimannoside (R12041, EC 2.4.1.346). Catalysed by phosphatidyl-myo-inositol dimannoside synthase: pimB (MAIC_33300).
  Triacylated phosphatidyl-myo-inositol dimannoside <=> Triacylated phosphatidyl-myo-inositol trimannoside. GDP-D-mannose + Triacylated phosphatidyl-myo-inositol dimannoside <=> GDP + Triacylated phosphatidyl-myo-inositol trimannoside (R11994, EC 2.4.1.-). Catalysed by alpha-1,6-mannosyltransferase: MAIC_28880.
  Phosphatidyl-myo-inositol monomannoside <=> Phosphatidyl-myo-inositol dimannoside. GDP-D-mannose + Phosphatidyl-myo-inositol monomannoside <=> GDP + Phosphatidyl-myo-inositol dimannoside (R12040, EC 2.4.1.346). Catalysed by phosphatidyl-myo-inositol dimannoside synthase: pimB.
  Phosphatidyl-myo-inositol dimannoside <=> Triacylated phosphatidyl-myo-inositol dimannoside. Acyl-CoA + Phosphatidyl-myo-inositol dimannoside <=> CoA + Triacylated phosphatidyl-myo-inositol dimannoside (R12042, EC 2.3.1.265). Catalysed by phosphatidylinositol dimannoside acyltransferase: MAIC_21900.
  Menaquinone <=> Menaquinol. Menaquinone + H+ + NADH <=> Menaquinol + NAD+ (R02964, EC 1.6.5.2). Catalysed by NAD(P)H dehydrogenase (quinone): MAIC_25380, wrbA (MAIC_51930).
  2-Polyprenyl-6-methoxy-1,4-benzoquinone <=> 2-Polyprenyl-3-methyl-6-methoxy-1,4-benzoquinone. 2-Polyprenyl-6-methoxy-1,4-benzoquinone + S-Adenosyl-L-methionine <=> 2-Polyprenyl-3-methyl-6-methoxy-1,4-benzoquinone + S-Adenosyl-L-homocysteine (R08774). Catalysed by demethylmenaquinone methyltransferase / 2-methoxy-6-polyprenyl-1,4-benzoquinol methylase: menG.
  Links Ubiquinol and Ubiquinone. 2 Ubiquinol + Oxygen + 4 H+ <=> 2 Ubiquinone + 2 H2O + 4 H+ (R11325, EC 7.1.1.7). Catalysed by cytochrome bd ubiquinol oxidase subunit I: MAIC_32200; cytochrome bd ubiquinol oxidase subunit II: cydB (MAIC_32210).
  meso-2,6-Diaminoheptanedioate <=> UDP-N-acetylmuramoyl-L-alanyl-gamma-D-glutamyl-meso-2,6-diaminopimelate. ATP + UDP-N-acetylmuramoyl-L-alanyl-D-glutamate + meso-2,6-Diaminoheptanedioate <=> ADP + Orthophosphate + UDP-N-acetylmuramoyl-L-alanyl-gamma-D-glutamyl-meso-2,6-diaminopimelate (R02788, EC 6.3.2.13). Catalysed by UDP-N-acetylmuramoyl-L-alanyl-D-glutamate--2,6-diaminopimelate ligase: murE (MAIC_33060).
  UDP-N-acetylmuramoyl-L-alanyl-gamma-D-glutamyl-meso-2,6-diaminopimelate <=> UDP-N-acetylmuramoyl-L-alanyl-D-glutamyl-6-carboxy-L-lysyl-D-alanyl-D-alanine. ATP + UDP-N-acetylmuramoyl-L-alanyl-gamma-D-glutamyl-meso-2,6-diaminopimelate + D-Alanyl-D-alanine <=> ADP + Orthophosphate + UDP-N-acetylmuramoyl-L-alanyl-D-glutamyl-6-carboxy-L-lysyl-D-alanyl-D-alanine (R04617, EC 6.3.2.10). Catalysed by UDP-N-acetylmuramoyl-tripeptide--D-alanyl-D-alanine ligase: murF (MAIC_33050).
  UDP-N-acetylmuramoyl-L-alanyl-D-glutamyl-6-carboxy-L-lysyl-D-alanyl-D-alanine <=> Undecaprenyl-diphospho-N-acetylmuramoyl-L-alanyl-D-glutamyl-meso-2,6-diaminopimeloyl-D-alanyl-D-alanine. UDP-N-acetylmuramoyl-L-alanyl-D-glutamyl-6-carboxy-L-lysyl-D-alanyl-D-alanine + di-trans,poly-cis-Undecaprenyl phosphate <=> UMP + Undecaprenyl-diphospho-N-acetylmuramoyl-L-alanyl-D-glutamyl-meso-2,6-diaminopimeloyl-D-alanyl-D-alanine (R05630, EC 2.7.8.13). Catalysed by phospho-N-acetylmuramoyl-pentapeptide-transferase: mraY (MAIC_33040).
  Undecaprenyl-diphospho-N-acetylmuramoyl-L-alanyl-D-glutamyl-meso-2,6-diaminopimeloyl-D-alanyl-D-alanine <=> Undecaprenyl-diphospho-N-acetylmuramoyl-(N-acetylglucosamine)-L-alanyl-D-glutamyl-meso-2,6-diaminopimeloyl-D-alanyl-D-alanine. Undecaprenyl-diphospho-N-acetylmuramoyl-L-alanyl-D-glutamyl-meso-2,6-diaminopimeloyl-D-alanyl-D-alanine + UDP-N-acetyl-alpha-D-glucosamine <=> Undecaprenyl-diphospho-N-acetylmuramoyl-(N-acetylglucosamine)-L-alanyl-D-glutamyl-meso-2,6-diaminopimeloyl-D-alanyl-D-alanine + UDP (R05032, EC 2.4.1.227). Catalysed by UDP-N-acetylglucosamine--N-acetylmuramyl-(pentapeptide) pyrophosphoryl-undecaprenol N-acetylglucosamine transferase: murG (MAIC_33010).
  UDP-glucose <=> D-Glucose 1-phosphate. UDP-glucose + H2O <=> UMP + D-Glucose 1-phosphate (R00287, EC 3.6.1.9). Catalysed by nucleoside triphosphate diphosphatase: mazG.
  Sucrose <=> D-Glucose + D-Fructose. Sucrose + H2O <=> D-Fructose + D-Glucose (R00801, EC 3.2.1.20). Catalysed by alpha-glucosidase: MAIC_36720.
  alpha,alpha-Trehalose <=> D-Glucose. alpha,alpha-Trehalose + H2O <=> 2 D-Glucose (R00010, EC 3.2.1.28). Catalysed by alpha,alpha-trehalase: MAIC_16230; alpha,alpha-trehalase: MAIC_35510.
  UDP-glucose <=> alpha,alpha'-Trehalose 6-phosphate. UDP-glucose + alpha-D-Glucose 6-phosphate <=> UDP + alpha,alpha'-Trehalose 6-phosphate (R02737, EC 2.4.1.15). Catalysed by trehalose 6-phosphate synthase: otsA (MAIC_06080).
  alpha,alpha'-Trehalose 6-phosphate <=> alpha,alpha-Trehalose. alpha,alpha'-Trehalose 6-phosphate + H2O <=> alpha,alpha-Trehalose + Orthophosphate (R02778, EC 3.1.3.12). Catalysed by trehalose 6-phosphate phosphatase: otsB (MAIC_05130).
  Cellulose <=> Cellodextrin. Cellulose + H2O <=> Cellulose + Cellodextrin (R11307, EC 3.2.1.4). Catalysed by endoglucanase: MAIC_12280, celA1_1 (MAIC_50320), celA1_2 (MAIC_53410).
  Cellodextrin <=> Cellobiose (R11308, EC 3.2.1.4). Catalysed by endoglucanase: MAIC_12280, celA1_1, celA1_2.
  D-Glucuronolactone <=> D-Glucarate. D-Glucuronolactone + NAD+ + 2 H2O <=> D-Glucarate + NADH + H+ (R02957, EC 1.2.1.3). Catalysed by aldehyde dehydrogenase (NAD+): MAIC_06520, MAIC_07790, MAIC_10120, MAIC_29280, MAIC_30340, MAIC_34040, MAIC_38330, MAIC_41100, MAIC_53250, MAIC_54670.
  2,5-Dioxopentanoate <=> 2-Oxoglutarate. 2,5-Dioxopentanoate + NAD+ + H2O <=> 2-Oxoglutarate + NADH + H+ (R11768, EC 1.2.1.-). Catalysed by alpha-ketoglutaric semialdehyde dehydrogenase: MAIC_52470.
  O-Succinyl-L-homoserine <=> 2-Oxobutanoate. O-Succinyl-L-homoserine + H2O <=> 2-Oxobutanoate + Succinate + Ammonia (R00999, EC 2.5.1.48). Catalysed by cystathionine gamma-synthase: metB.
  O-Succinyl-L-homoserine <=> L-Homocysteine. O-Succinyl-L-homoserine + Hydrogen sulfide <=> L-Homocysteine + Succinate (R01288, EC 2.5.1.48, 2.5.1.-). Catalysed by cystathionine gamma-synthase: metB; O-succinylhomoserine sulfhydrylase: metZ (MAIC_50420).
  Indole-3-acetaldehyde <=> Indole-3-acetate. Indole-3-acetaldehyde + NAD+ + H2O <=> Indole-3-acetate + NADH + H+ (R02678, EC 1.2.1.3). Catalysed by aldehyde dehydrogenase (NAD+): MAIC_06520, MAIC_07790, MAIC_10120, MAIC_29280, MAIC_30340, MAIC_34040, MAIC_38330, MAIC_41100, MAIC_53250, MAIC_54670.
  (Indol-3-yl)acetamide <=> Indole-3-acetate. (Indol-3-yl)acetamide + H2O <=> Indole-3-acetate + Ammonia (R03096, EC 3.5.1.4). Catalysed by amidase: amiC, MAIC_28350, amiA2, amiB2.
  (Indol-3-yl)acetamide <=> 3-Indoleacetonitrile. (Indol-3-yl)acetamide <=> 3-Indoleacetonitrile + H2O (R04020, EC 4.2.1.84). Catalysed by nitrile hydratase subunit alpha: nthA (MAIC_45030), MAIC_51020; nitrile hydratase subunit beta: MAIC_45040, nthB (MAIC_51030).

This pathway is Metabolic pathways - Mycolicibacterium aichiense.
KEGG pathway maic01100
